Phycisphaera-mikurensis (paromita98/RECONSTRUCTION-OF-GENOME-SCALE-METABOLIC-MODEL): PHLOROGLUCINOL-DEG-PWY
Organism: Phycisphaera mikurensis
8 reactions.

1. dihydrophloroglucinol:NADP+ oxidoreductase (rxn03619_c0), EC 1.3.1.57
   NADP + Dihydrophloroglucinol <=> H+ + NADPH + Phloroglucinol  (cytosol)
   MetaNetX MNXR109470

2. rxn07622 (rxn07622_c0), EC 3.7.1.-
   H2O + Dihydrophloroglucinol => H+ + 3-Hydroxy-5-oxohexanoate  (cytosol)
   MetaNetX MNXR111416

3. 3-hydroxy-5-oxohexanoyl-CoA:acetate CoA-transferase (rxn07623_c0), EC 2.8.3.8
   H+ + Acetyl-CoA + 3-Hydroxy-5-oxohexanoate <=> Acetate + 3-Hydroxy-5-oxohexanoyl-CoA  (cytosol)
   KEGG R07832; MetaNetX MNXR111417

4. Butanoyl-CoA:acetate CoA-transferase (rxn00875_c0), EC 2.8.3.8
   Acetate + Butyryl-CoA <=> Acetyl-CoA + Butyrate  (cytosol)
   KEGG R01179; MetaNetX MNXR106854

5. Acetoacetyl-CoA:acetate CoA-transferase (rxn00990_c0), EC 2.8.3.8
   Acetate + Acetoacetyl-CoA <=> Acetyl-CoA + Acetoacetate  (cytosol)
   KEGG R01359; MetaNetX MNXR95193

6. rxn07624 (rxn07624_c0), EC 2.3.1.-
   CoA + 3-Hydroxy-5-oxohexanoyl-CoA <=> H+ + Acetyl-CoA + (S)-3-Hydroxybutyryl-CoA  (cytosol)
   KEGG R07833; MetaNetX MNXR111418

7. Acetyl-CoA:hexanoate-CoA transferase (rxn08733_c0), EC 2.8.3.8
   Acetyl-CoA + Hexanoate <=> Acetate + Hexanoyl-CoA  (cytosol)

8. Acyl-CoA:acetate CoA-transferase (rxn05833_c0), EC 2.8.3.8
   Acetate + Acyl-CoA => H+ + Acetyl-CoA + Alkanate  (cytosol)
   KEGG R00393; MetaNetX MNXR106511